One subsystem of Model Exported from COBRA Toolbox (segrelab/Prochlorococcus_Model), a genome-scale metabolic model of Prochlorococcus marinus subsp. pastoris str. CCMP1986: 11 reactions and 6 genes.

- 3 H2O + GTP => Diphosphate + Formate + 2_5-Diamino-6-(5-phospho-D-ribosylamino)pyrimidin-4(3H)-one in the cytoplasm. GTP 7,8-8,9-dihydrolase, encoded by COBRAProtein324 [PMM0893].
- H2O + 2_5-Diamino-6-(5-phospho-D-ribosylamino)pyrimidin-4(3H)-one => Ammonia + 5-Amino-6-(5-phosphoribosylamino)uracil in the cytoplasm. 2,5-Diamino-6-hydroxy-4-(5-phosphoribosylamino)-pyrimidine 2-aminohydrolase, encoded by COBRAProtein425 [PMM1265].
- NADPH + H+ + 5-Amino-6-(5-phosphoribosylamino)uracil => NADP+ + 5-Amino-6-(5-phospho-D-ribitylamino)uracil in the cytoplasm. 5-amino-6-(5-phosphoribitylamino)uracil:NADP+ 1-oxidoreductase, encoded by COBRAProtein32 [PMM0105] and COBRAProtein425 [PMM1265].
- H2O + 5-Amino-6-(5-phospho-D-ribitylamino)uracil <=> Orthophosphate + 5-Amino-6-(1-D-ribitylamino)uracil in the cytoplasm. pyrimidine phosphatase, no gene assigned.
- 5-Amino-6-(1-D-ribitylamino)uracil + L-3_4-Dihydroxybutan-2-one 4-phosphate => 2 H2O + Orthophosphate + 6_7-Dimethyl-8-(D-ribityl)lumazine in the cytoplasm. 5-amino-6-(D-ribitylamino)uracil butanedionetransferase, encoded by COBRAProtein534 [PMM1643].
- 2 6_7-Dimethyl-8-(D-ribityl)lumazine => Riboflavin + 5-Amino-6-(1-D-ribitylamino)uracil in the cytoplasm. 6,7-Dimethyl-8-(1-D-ribityl)lumazine:6,7-dimethyl-8-(1-D-ribityl)lumazine 2,3-butanediyltransferase, encoded by COBRAProtein169 [PMM0442].
- ATP + Riboflavin => ADP + FMN in the cytoplasm. ATP:riboflavin 5-phosphotransferase, encoded by COBRAProtein430 [PMM1273].
- ATP + FMN => Diphosphate + FAD in the cytoplasm. ATP:FMN adenylyltransferase, encoded by COBRAProtein430 [PMM1273] and COBRAProtein430 [PMM1273].
- NADP+ + Reduced FMN <=> NADPH + FMN + H+ in the cytoplasm. FMNH2:NADP+ oxidoreductase, no gene assigned.
- D-Ribulose 5-phosphate => Formate + L-3_4-Dihydroxybutan-2-one 4-phosphate in the cytoplasm. D-ribulose 5-phosphate formate-lyase, encoded by COBRAProtein324 [PMM0893].
- NADH + Oxygen + H+ + Reduced FMN => NAD+ + D-Erythrose 4-phosphate + Dimethylbenzimidazole in the cytoplasm. 5,6-dimethylbenzimidazole synthase, no gene assigned.

Genes: COBRAProtein169, COBRAProtein430, COBRAProtein324, COBRAProtein32, COBRAProtein425, COBRAProtein534

Subsystem: Riboflavin metabolism